Metabolic pathways - Methanoregula boonei (part 2 of 4)
KEGG pathway mbn01100
Organism: Methanoregula boonei (Prokaryotes > Archaea > Methanobacteriota > Methanoregula)
The steps and any description are KEGG's general ones. This genome's genes are matched to them by orthology.

## Isoleucine biosynthesis, pyruvate => 2-oxobutanoate (module M00535, complete in this genome)
Step 2: (R)-2-Methylmalate <=> 2-Methylmaleate. (R)-2-Methylmalate <=> 2-Methylmaleate + H2O (R03896, EC 4.2.1.35). Catalysed by 3-isopropylmalate/(R)-2-methylmalate dehydratase large subunit: Mboo_2075; 3-isopropylmalate/(R)-2-methylmalate dehydratase small subunit: Mboo_2076.
Step 3: 2-Methylmaleate <=> D-erythro-3-Methylmalate. 2-Methylmaleate + H2O <=> D-erythro-3-Methylmalate (R03898, EC 4.2.1.35). Catalysed by 3-isopropylmalate/(R)-2-methylmalate dehydratase large subunit: Mboo_2075; 3-isopropylmalate/(R)-2-methylmalate dehydratase small subunit: Mboo_2076.
Step 4: D-erythro-3-Methylmalate <=> 2-Oxobutanoate. 2-Oxobutanoate + CO2 + NADH + H+ <=> D-erythro-3-Methylmalate + NAD+ (R00994, EC 1.1.1.85). Catalysed by 3-isopropylmalate dehydrogenase: Mboo_2077.

## Leucine biosynthesis, 2-oxoisovalerate => 2-oxoisocaproate (module M00432, complete in this genome)
Step 1: 3-Methyl-2-oxobutanoic acid + Acetyl-CoA <=> alpha-Isopropylmalate. alpha-Isopropylmalate + CoA <=> Acetyl-CoA + 3-Methyl-2-oxobutanoic acid + H2O (R01213, EC 2.3.3.13). Catalysed by 2-isopropylmalate synthase: Mboo_1815.
Step 2: alpha-Isopropylmalate => (2R,3S)-3-Isopropylmalate. alpha-Isopropylmalate <=> 2-Isopropylmaleate + H2O (R03968, EC 4.2.1.33). Catalysed by 3-isopropylmalate/(R)-2-methylmalate dehydratase large subunit: Mboo_2075; 3-isopropylmalate/(R)-2-methylmalate dehydratase small subunit: Mboo_2076. Then: (2R,3S)-3-Isopropylmalate <=> 2-Isopropylmaleate + H2O (R04001, EC 4.2.1.33). Catalysed by 3-isopropylmalate/(R)-2-methylmalate dehydratase large subunit: Mboo_2075; 3-isopropylmalate/(R)-2-methylmalate dehydratase small subunit: Mboo_2076.
Step 3: (2R,3S)-3-Isopropylmalate <=> 4-Methyl-2-oxopentanoate. (2R,3S)-3-Isopropylmalate + NAD+ <=> (2S)-2-Isopropyl-3-oxosuccinate + NADH + H+ (R04426, EC 1.1.1.85). Catalysed by 3-isopropylmalate dehydrogenase: Mboo_2077. Then: 4-Methyl-2-oxopentanoate + CO2 <=> (2S)-2-Isopropyl-3-oxosuccinate (R01652). Non-enzymatic.

## dTDP-L-Rha biosynthesis, Glc-1P => dTDP-L-Rha (module M00793, complete in this genome)
Step 1: D-Glucose 1-phosphate <=> dTDP-glucose. dTTP + D-Glucose 1-phosphate <=> Diphosphate + dTDP-glucose (R02328, EC 2.7.7.24). Catalysed by glucose-1-phosphate thymidylyltransferase: Mboo_0253, Mboo_1752; UDP-N-acetylglucosamine diphosphorylase / glucose-1-phosphate thymidylyltransferase / UDP-N-acetylgalactosamine diphosphorylase / glucosamine-1-phosphate N-acetyltransferase / galactosamine-1-phosphate N-acetyltransferase: Mboo_0254.
Step 2: dTDP-glucose <=> dTDP-4-oxo-6-deoxy-D-glucose. dTDP-glucose <=> dTDP-4-oxo-6-deoxy-D-glucose + H2O (R06513, EC 4.2.1.46). Catalysed by dTDP-glucose 4,6-dehydratase: Mboo_1749.
Step 3: dTDP-4-oxo-6-deoxy-D-glucose <=> dTDP-4-dehydro-beta-L-rhamnose (R06514, EC 5.1.3.13). Catalysed by dTDP-4-dehydrorhamnose 3,5-epimerase: Mboo_1751.
Step 4: dTDP-4-dehydro-beta-L-rhamnose <=> dTDP-L-rhamnose. dTDP-L-rhamnose + NADP+ <=> dTDP-4-dehydro-beta-L-rhamnose + NADPH + H+ (R02777, EC 1.1.1.133). Catalysed by dTDP-4-dehydrorhamnose reductase: Mboo_1750.

## UDP-GlcNAc biosynthesis, prokaryotes, Fru-6P => UDP-GlcNAc (module M00909, complete in this genome)
Step 1: D-Fructose 6-phosphate <=> D-Glucosamine 6-phosphate. L-Glutamine + D-Fructose 6-phosphate <=> L-Glutamate + D-Glucosamine 6-phosphate (R00768, EC 2.6.1.16). Catalysed by glutamine---fructose-6-phosphate transaminase (isomerizing): Mboo_0252.
Step 2: D-Glucosamine 6-phosphate <=> alpha-D-Glucosamine 1-phosphate. alpha-D-Glucosamine 1-phosphate <=> D-Glucosamine 6-phosphate (R02060, EC 5.4.2.10). Catalysed by phosphoglucosamine mutase: Mboo_0255.
Step 3: alpha-D-Glucosamine 1-phosphate <=> N-Acetyl-alpha-D-glucosamine 1-phosphate. Acetyl-CoA + alpha-D-Glucosamine 1-phosphate <=> CoA + N-Acetyl-alpha-D-glucosamine 1-phosphate (R05332, EC 2.3.1.157). Catalysed by UDP-N-acetylglucosamine diphosphorylase / glucose-1-phosphate thymidylyltransferase / UDP-N-acetylgalactosamine diphosphorylase / glucosamine-1-phosphate N-acetyltransferase / galactosamine-1-phosphate N-acetyltransferase: Mboo_0254.
Step 4: N-Acetyl-alpha-D-glucosamine 1-phosphate <=> UDP-N-acetyl-alpha-D-glucosamine. UTP + N-Acetyl-alpha-D-glucosamine 1-phosphate <=> Diphosphate + UDP-N-acetyl-alpha-D-glucosamine (R00416, EC 2.7.7.23). Catalysed by UDP-N-acetylglucosamine diphosphorylase / glucose-1-phosphate thymidylyltransferase / UDP-N-acetylgalactosamine diphosphorylase / glucosamine-1-phosphate N-acetyltransferase / galactosamine-1-phosphate N-acetyltransferase: Mboo_0254.

## C10-C20 isoprenoid biosynthesis, bacteria (module M00364, complete in this genome)
Step 1: Dimethylallyl diphosphate + Isopentenyl diphosphate <=> Geranyl diphosphate. Dimethylallyl diphosphate + Isopentenyl diphosphate <=> Diphosphate + Geranyl diphosphate (R01658, EC 2.5.1.1). Catalysed by geranylgeranyl diphosphate synthase, type I: Mboo_2209.
Step 2: Geranyl diphosphate + Isopentenyl diphosphate <=> trans,trans-Farnesyl diphosphate. Geranyl diphosphate + Isopentenyl diphosphate <=> Diphosphate + trans,trans-Farnesyl diphosphate (R02003, EC 2.5.1.10). Catalysed by geranylgeranyl diphosphate synthase, type I: Mboo_2209.
Step 3: trans,trans-Farnesyl diphosphate + Isopentenyl diphosphate <=> Geranylgeranyl diphosphate. trans,trans-Farnesyl diphosphate + Isopentenyl diphosphate <=> Diphosphate + Geranylgeranyl diphosphate (R02061, EC 2.5.1.29). Catalysed by geranylgeranyl diphosphate synthase, type I: Mboo_2209.

## Acetyl-CoA pathway, CO2 => acetyl-CoA (module M00422, complete in this genome)
Step 1: CO2 <=> CO. CO + H2O + 2 Oxidized ferredoxin <=> CO2 + 2 Reduced ferredoxin + 2 H+ (R07157, EC 1.2.7.4). Catalysed by anaerobic carbon-monoxide dehydrogenase, CODH/ACS complex subunit alpha: Mboo_1373; anaerobic carbon-monoxide dehydrogenase, CODH/ACS complex subunit epsilon: Mboo_1372; anaerobic carbon-monoxide dehydrogenase catalytic subunit: Mboo_0884.
Step 2: CO <=> Acetyl-CoA. Reaction R09096 (Mboo_1196, Mboo_1371, Mboo_1195, Mboo_1370, Mboo_1194, Mboo_1369), as in step 3 of module M00357. Alternatively: Acetyl-CoA + Tetrahydrosarcinapterin <=> CoA + 5-Methyl-H4SPT + CO (R10219). Catalysed by acetyl-CoA decarbonylase/synthase, CODH/ACS complex subunit beta: Mboo_1196, Mboo_1371; acetyl-CoA decarbonylase/synthase, CODH/ACS complex subunit delta: Mboo_1195, Mboo_1370; acetyl-CoA decarbonylase/synthase, CODH/ACS complex subunit gamma: Mboo_1194, Mboo_1369.

## Pyruvate oxidation, pyruvate => acetyl-CoA (module M00307, complete in this genome)
Step 1: Pyruvate + Thiamin diphosphate => 2-(alpha-Hydroxyethyl)thiamine diphosphate. Pyruvate + Thiamin diphosphate <=> 2-(alpha-Hydroxyethyl)thiamine diphosphate + CO2 (R00014, EC 2.2.1.6). Catalysed by acetolactate synthase I/II/III large subunit: Mboo_1443; acetolactate synthase I/III small subunit: Mboo_1444.
Step 2: 2-(alpha-Hydroxyethyl)thiamine diphosphate + Enzyme N6-(lipoyl)lysine => [Dihydrolipoyllysine-residue acetyltransferase] S-acetyldihydrolipoyllysine + Thiamin diphosphate. Reaction R03270. No gene is listed for this step.
Step 3: [Dihydrolipoyllysine-residue acetyltransferase] S-acetyldihydrolipoyllysine => Acetyl-CoA + Enzyme N6-(dihydrolipoyl)lysine. Reaction R02569. No gene is listed for this step.
  Alternative to steps 1-3: Pyruvate <=> Acetyl-CoA. Pyruvate + CoA + NAD+ <=> Acetyl-CoA + CO2 + NADH + H+ (R00209, EC 1.2.1.104). Catalysed by dihydrolipoyl dehydrogenase: Mboo_2329. Alternatively: Reaction R01196 (Mboo_0171, Mboo_0204, Mboo_0673, Mboo_0170, Mboo_0205, Mboo_0672, Mboo_0173, Mboo_0202, Mboo_0674, Mboo_0172, Mboo_0203, Mboo_0675, Mboo_0730, Mboo_2091, Mboo_0729, Mboo_2090), as in step 1 of module M00620.
Step 4: Enzyme N6-(dihydrolipoyl)lysine <=> Enzyme N6-(lipoyl)lysine. Enzyme N6-(dihydrolipoyl)lysine + NAD+ <=> Enzyme N6-(lipoyl)lysine + NADH + H+ (R07618, EC 1.8.1.4). Catalysed by dihydrolipoyl dehydrogenase: Mboo_2329.

## Arginine biosynthesis, ornithine => arginine (module M00844, complete in this genome)
Step 1: Carbamoyl phosphate + L-Ornithine <=> L-Citrulline. Carbamoyl phosphate + L-Ornithine <=> Orthophosphate + L-Citrulline (R01398, EC 2.1.3.3). Catalysed by ornithine carbamoyltransferase: Mboo_0839.
Step 2: L-Citrulline + L-Aspartate <=> N-(L-Arginino)succinate. ATP + L-Citrulline + L-Aspartate <=> AMP + Diphosphate + N-(L-Arginino)succinate (R01954, EC 6.3.4.5). Catalysed by argininosuccinate synthase: Mboo_0836.
Step 3: N-(L-Arginino)succinate <=> L-Arginine + Fumarate. N-(L-Arginino)succinate <=> Fumarate + L-Arginine (R01086, EC 4.3.2.1). Catalysed by argininosuccinate lyase: Mboo_0739.

## Heme biosynthesis, archaea, siroheme => heme (module M00847, complete in this genome)
Step 1: Siroheme <=> 12,18-Didecarboxysiroheme. Siroheme <=> 12,18-Didecarboxysiroheme + 2 CO2 (R12000, EC 4.1.1.111). Catalysed by siroheme decarboxylase: Mboo_0956, Mboo_0957.
Step 2: 12,18-Didecarboxysiroheme <=> Fe-coproporphyrin III (R12001). Catalysed by Fe-coproporphyrin III synthase: Mboo_0955.
Step 3: Fe-coproporphyrin III <=> Heme. Fe-coproporphyrin III + 2 S-Adenosyl-L-methionine <=> Heme + 2 CO2 + 2 5'-Deoxyadenosine + 2 L-Methionine (R12002, EC 1.3.98.6). Catalysed by AdoMet-dependent heme synthase: Mboo_0958.

## GDP-Man biosynthesis, Fru-6P => GDP-Man (module M01000, complete in this genome)
Step 1: D-Fructose 6-phosphate <=> D-Mannose 6-phosphate. D-Mannose 6-phosphate <=> D-Fructose 6-phosphate (R00772, EC 5.3.1.8). Catalysed by mannose-1-phosphate guanylyltransferase / mannose-6-phosphate isomerase: Mboo_2443.
Step 2: D-Mannose 6-phosphate <=> D-Mannose 1-phosphate (R01818, EC 5.4.2.8). Catalysed by phosphomannomutase / phosphoglucomutase: Mboo_0714.
Step 3: D-Mannose 1-phosphate <=> GDP-mannose. GTP + D-Mannose 1-phosphate <=> Diphosphate + GDP-mannose (R00885, EC 2.7.7.13). Catalysed by mannose-1-phosphate guanylyltransferase: Mboo_1899; mannose-1-phosphate guanylyltransferase / mannose-6-phosphate isomerase: Mboo_2443.

## Cysteine biosynthesis, serine => cysteine (module M00021, complete in this genome)
Step 1: L-Serine <=> O-Acetyl-L-serine. L-Serine + Acetyl-CoA <=> O-Acetyl-L-serine + CoA (R00586, EC 2.3.1.30). Catalysed by serine O-acetyltransferase: Mboo_1982.
Step 2: O-Acetyl-L-serine + Hydrogen sulfide <=> L-Cysteine. O-Acetyl-L-serine + Hydrogen sulfide <=> L-Cysteine + Acetate (R00897, EC 2.5.1.47). Catalysed by cysteine synthase: Mboo_0420, Mboo_1983.

## Cysteine biosynthesis, homocysteine + serine => cysteine (module M00338, complete in this genome)
Step 1: L-Serine + L-Homocysteine <=> L-Cystathionine. L-Serine + L-Homocysteine <=> L-Cystathionine + H2O (R01290, EC 4.2.1.22). Catalysed by cystathionine beta-synthase: Mboo_1990.
Step 2: L-Cystathionine <=> L-Cysteine. L-Cystathionine + H2O <=> L-Cysteine + Ammonia + 2-Oxobutanoate (R01001, EC 4.4.1.1). Catalysed by cystathionine gamma-lyase: Mboo_1991.

## Cobalamin biosynthesis, anaerobic, uroporphyrinogen III => sirohydrochlorin => cobyrinate a,c-diamide (module M00924, partly present)
Step 1: Uroporphyrinogen III <=> Precorrin 2. 2 S-Adenosyl-L-methionine + Uroporphyrinogen III <=> 2 S-Adenosyl-L-homocysteine + Precorrin 2 (R03194, EC 2.1.1.107). Catalysed by uroporphyrin-III C-methyltransferase: Mboo_1233.
Step 2: Precorrin 2 <=> Sirohydrochlorin. Precorrin 2 + NAD+ <=> Sirohydrochlorin + NADH + H+ (R03947, EC 1.3.1.76). Catalysed by precorrin-2 dehydrogenase: Mboo_1239.
Step 3: Sirohydrochlorin <=> Cobalt-sirohydrochlorin. Sirohydrochlorin + Cobalt ion <=> Cobalt-sirohydrochlorin + 2 H+ (R05807, EC 4.99.1.3). Catalysed by sirohydrochlorin cobalto/nickelchelatase: Mboo_1417.
Step 4: Cobalt-sirohydrochlorin <=> Cobalt-factor III. Cobalt-sirohydrochlorin + S-Adenosyl-L-methionine <=> Cobalt-factor III + S-Adenosyl-L-homocysteine (R05808, EC 2.1.1.151). Catalysed by precorrin-2/cobalt-factor-2 C20-methyltransferase: Mboo_1229.
Step 5: Cobalt-factor III <=> Cobalt-precorrin 4. S-Adenosyl-L-methionine + Cobalt-factor III + Reduced acceptor <=> S-Adenosyl-L-homocysteine + Cobalt-precorrin 4 + Acceptor (R11580, EC 2.1.1.272). Catalysed by precorrin-3B C17-methyltransferase / cobalt-factor III methyltransferase: Mboo_1226.
Step 6: Cobalt-precorrin 4 <=> Cobalt-precorrin 5A. Cobalt-precorrin 4 + S-Adenosyl-L-methionine <=> Cobalt-precorrin 5A + S-Adenosyl-L-homocysteine (R05810, EC 2.1.1.271). Catalysed by precorrin-4/cobalt-precorrin-4 C11-methyltransferase: Mboo_1228.
Step 7: Cobalt-precorrin 5A <=> Cobalt-precorrin 5B. Cobalt-precorrin 5A + H2O <=> Cobalt-precorrin 5B + Acetaldehyde (R07772, EC 3.7.1.12). Catalysed by cobalt-precorrin 5A hydrolase: Mboo_1227.
Step 8: Cobalt-precorrin 5B <=> Cobalt-precorrin 6. Cobalt-precorrin 5B + S-Adenosyl-L-methionine <=> Cobalt-precorrin 6 + S-Adenosyl-L-homocysteine (R07773, EC 2.1.1.195). Catalysed by cobalt-precorrin-5B (C1)-methyltransferase: Mboo_1224.
Step 9: Cobalt-precorrin 6 <=> Cobalt-dihydro-precorrin 6. Reaction R05812. No gene is listed for this step.
Step 10: Cobalt-dihydro-precorrin 6 <=> Cobalt-precorrin 7. Cobalt-dihydro-precorrin 6 + S-Adenosyl-L-methionine <=> Cobalt-precorrin 7 + S-Adenosyl-L-homocysteine + CO2 (R07774, EC 2.1.1.196). Catalysed by cobalt-precorrin-6B (C15)-methyltransferase: Mboo_1230.
Step 11: Cobalt-precorrin 7 <=> Cobalt-precorrin 8. Cobalt-precorrin 7 + S-Adenosyl-L-methionine <=> Cobalt-precorrin 8 + S-Adenosyl-L-homocysteine (R07775, EC 2.1.1.289). Catalysed by cobalt-precorrin-7 (C5)-methyltransferase: Mboo_1223.
Step 12: Cobalt-precorrin 8 <=> Cobyrinate (R05814, EC 5.4.99.60). Catalysed by precorrin-8X/cobalt-precorrin-8 methylmutase: Mboo_1225.
Step 13: Cobyrinate <=> Cob(II)yrinate a,c diamide. Cobyrinate + 2 L-Glutamine + 2 ATP + 2 H2O <=> Cob(II)yrinate a,c diamide + 2 L-Glutamate + 2 ADP + 2 Orthophosphate (R05815, EC 6.3.5.11). Catalysed by cobyrinic acid a,c-diamide synthase: Mboo_0220.

## Glycolysis (Embden-Meyerhof pathway), glucose => pyruvate (module M00001, partly present)
Step 1: alpha-D-Glucose <=> alpha-D-Glucose 6-phosphate. alpha-D-Glucose + ADP <=> alpha-D-Glucose 6-phosphate + AMP (R09085, EC 2.7.1.147). Catalysed by ADP-dependent phosphofructokinase/glucokinase: Mboo_1525.
Step 2: alpha-D-Glucose 6-phosphate <=> D-Fructose 6-phosphate (R13199, EC 5.3.1.9). Catalysed by glucose-6-phosphate isomerase, archaeal: Mboo_2325.
Step 3: D-Fructose 6-phosphate <=> D-Fructose 1,6-bisphosphate. Reaction R00756 (Mboo_1941), as in step 3 of module M00345. Alternatively: ADP + D-Fructose 6-phosphate <=> AMP + D-Fructose 1,6-bisphosphate (R05805, EC 2.7.1.146). Catalysed by ADP-dependent phosphofructokinase/glucokinase: Mboo_1525.
Step 4: D-Fructose 1,6-bisphosphate <=> Glycerone phosphate + D-Glyceraldehyde 3-phosphate. Reaction R01068 (Mboo_1612, Mboo_1611, Mboo_1557, Mboo_1558), as in step 4 of module M00345.
Step 5: Glycerone phosphate <=> D-Glyceraldehyde 3-phosphate. D-Glyceraldehyde 3-phosphate <=> Glycerone phosphate (R01015, EC 5.3.1.1). Catalysed by triosephosphate isomerase (TIM): Mboo_1573.
Step 6: D-Glyceraldehyde 3-phosphate <=> 3-Phospho-D-glyceroyl phosphate. D-Glyceraldehyde 3-phosphate + Orthophosphate + NAD+ <=> 3-Phospho-D-glyceroyl phosphate + NADH + H+ (R01061, EC 1.2.1.12, 1.2.1.59). Catalysed by glyceraldehyde 3-phosphate dehydrogenase (phosphorylating): Mboo_1283; glyceraldehyde-3-phosphate dehydrogenase (NAD(P)+) (phosphorylating): Mboo_2454. Alternatively: D-Glyceraldehyde 3-phosphate + Orthophosphate + NADP+ <=> 3-Phospho-D-glyceroyl phosphate + NADPH + H+ (R01063, EC 1.2.1.59). Catalysed by glyceraldehyde-3-phosphate dehydrogenase (NAD(P)+) (phosphorylating): Mboo_2454.
Step 7: 3-Phospho-D-glyceroyl phosphate <=> 3-Phospho-D-glycerate. ATP + 3-Phospho-D-glycerate <=> ADP + 3-Phospho-D-glyceroyl phosphate (R01512, EC 2.7.2.3). Catalysed by phosphoglycerate kinase: Mboo_1540, Mboo_2342.
Step 8: 3-Phospho-D-glycerate <=> 2-Phospho-D-glycerate. 2-Phospho-D-glycerate <=> 3-Phospho-D-glycerate (R01518, EC 5.4.2.11, 5.4.2.12). Catalysed by 2,3-bisphosphoglycerate-dependent phosphoglycerate mutase: Mboo_1450; 2,3-bisphosphoglycerate-independent phosphoglycerate mutase: Mboo_0678.
Step 9: 2-Phospho-D-glycerate <=> Phosphoenolpyruvate. 2-Phospho-D-glycerate <=> Phosphoenolpyruvate + H2O (R00658, EC 4.2.1.11). Catalysed by enolase 1/2/3: Mboo_2216.
Step 10: Phosphoenolpyruvate <=> Pyruvate. Reaction R00200. No gene is listed for this step.

## De novo purine biosynthesis, PRPP + glutamine => IMP (module M00048, partly present)
Step 1: 5-Phospho-alpha-D-ribose 1-diphosphate + L-Glutamine <=> 5-Phosphoribosylamine. 5-Phosphoribosylamine + Diphosphate + L-Glutamate <=> L-Glutamine + 5-Phospho-alpha-D-ribose 1-diphosphate + H2O (R01072, EC 2.4.2.14). Catalysed by amidophosphoribosyltransferase: Mboo_0095.
Step 2: 5-Phosphoribosylamine <=> 5'-Phosphoribosylglycinamide. ATP + 5-Phosphoribosylamine + Glycine <=> ADP + Orthophosphate + 5'-Phosphoribosylglycinamide (R04144, EC 6.3.4.13). Catalysed by phosphoribosylamine---glycine ligase: Mboo_0840.
Step 3: 5'-Phosphoribosylglycinamide <=> 5'-Phosphoribosyl-N-formylglycinamide. 10-Formyltetrahydrofolate + 5'-Phosphoribosylglycinamide <=> Tetrahydrofolate + 5'-Phosphoribosyl-N-formylglycinamide (R04325, EC 2.1.2.2). Catalysed by phosphoribosylglycinamide formyltransferase 1: Mboo_1890.
Step 4: 5'-Phosphoribosyl-N-formylglycinamide <=> 2-(Formamido)-N1-(5'-phosphoribosyl)acetamidine. ATP + 5'-Phosphoribosyl-N-formylglycinamide + L-Glutamine + H2O <=> ADP + Orthophosphate + 2-(Formamido)-N1-(5'-phosphoribosyl)acetamidine + L-Glutamate (R04463, EC 6.3.5.3). Catalysed by phosphoribosylformylglycinamidine synthase subunit PurQ / glutaminase: Mboo_0473; phosphoribosylformylglycinamidine synthase subunit PurSL: Mboo_0472.
Step 5: 2-(Formamido)-N1-(5'-phosphoribosyl)acetamidine <=> Aminoimidazole ribotide. ATP + 2-(Formamido)-N1-(5'-phosphoribosyl)acetamidine <=> ADP + Orthophosphate + Aminoimidazole ribotide (R04208, EC 6.3.3.1). Catalysed by phosphoribosylformylglycinamidine cyclo-ligase: Mboo_0088.
Step 6: Aminoimidazole ribotide <=> 5-Carboxyamino-1-(5-phospho-D-ribosyl)imidazole. Reaction R07404. No gene is listed for this step.
Step 7: 5-Carboxyamino-1-(5-phospho-D-ribosyl)imidazole <=> 1-(5-Phospho-D-ribosyl)-5-amino-4-imidazolecarboxylate (R07405, EC 5.4.99.18). Catalysed by 5-(carboxyamino)imidazole ribonucleotide mutase: Mboo_0052.
Step 8: 1-(5-Phospho-D-ribosyl)-5-amino-4-imidazolecarboxylate <=> 1-(5'-Phosphoribosyl)-5-amino-4-(N-succinocarboxamide)-imidazole. ATP + 1-(5-Phospho-D-ribosyl)-5-amino-4-imidazolecarboxylate + L-Aspartate <=> ADP + Orthophosphate + 1-(5'-Phosphoribosyl)-5-amino-4-(N-succinocarboxamide)-imidazole (R04591, EC 6.3.2.6). Catalysed by phosphoribosylaminoimidazole-succinocarboxamide synthase: Mboo_2202.
Step 9: 1-(5'-Phosphoribosyl)-5-amino-4-(N-succinocarboxamide)-imidazole <=> 1-(5'-Phosphoribosyl)-5-amino-4-imidazolecarboxamide. 1-(5'-Phosphoribosyl)-5-amino-4-(N-succinocarboxamide)-imidazole <=> Fumarate + 1-(5'-Phosphoribosyl)-5-amino-4-imidazolecarboxamide (R04559, EC 4.3.2.2). Catalysed by adenylosuccinate lyase: Mboo_1118.
Step 10: 1-(5'-Phosphoribosyl)-5-amino-4-imidazolecarboxamide <=> 1-(5'-Phosphoribosyl)-5-formamido-4-imidazolecarboxamide. 10-Formyltetrahydrofolate + 1-(5'-Phosphoribosyl)-5-amino-4-imidazolecarboxamide <=> Tetrahydrofolate + 1-(5'-Phosphoribosyl)-5-formamido-4-imidazolecarboxamide (R04560, EC 2.1.2.3). Catalysed by phosphoribosylaminoimidazolecarboxamide formyltransferase / IMP cyclohydrolase: Mboo_1205.
Step 11: 1-(5'-Phosphoribosyl)-5-formamido-4-imidazolecarboxamide <=> IMP. IMP + H2O <=> 1-(5'-Phosphoribosyl)-5-formamido-4-imidazolecarboxamide (R01127, EC 3.5.4.10). Catalysed by phosphoribosylaminoimidazolecarboxamide formyltransferase / IMP cyclohydrolase: Mboo_1205.

## Reductive pentose phosphate cycle (Calvin cycle) (module M00165, partly present)
Step 1: CO2 + D-Ribulose 1,5-bisphosphate <=> 3-Phospho-D-glycerate. D-Ribulose 1,5-bisphosphate + CO2 + H2O <=> 2 3-Phospho-D-glycerate (R00024, EC 4.1.1.39). Catalysed by ribulose-bisphosphate carboxylase large chain: Mboo_1105.
Step 2: 3-Phospho-D-glycerate <=> 3-Phospho-D-glyceroyl phosphate. Reaction R01512 (Mboo_1540, Mboo_2342), as in step 7 of module M00001.
Step 3: 3-Phospho-D-glyceroyl phosphate <=> D-Glyceraldehyde 3-phosphate. Reaction R01061 (Mboo_1283, Mboo_2454), as in step 6 of module M00001. Alternatively: Reaction R01063 (Mboo_2454), as in step 6 of module M00001.
Step 4: D-Glyceraldehyde 3-phosphate <=> Glycerone phosphate. Reaction R01015 (Mboo_1573), as in step 5 of module M00001.
Step 5: D-Glyceraldehyde 3-phosphate + Glycerone phosphate <=> D-Fructose 1,6-bisphosphate. Reaction R01068 (Mboo_1612, Mboo_1611, Mboo_1557, Mboo_1558), as in step 4 of module M00345.
Step 6: D-Fructose 1,6-bisphosphate <=> D-Fructose 6-phosphate. D-Fructose 1,6-bisphosphate + H2O <=> D-Fructose 6-phosphate + Orthophosphate (R00762, EC 3.1.3.11). Catalysed by fructose 1,6-bisphosphate aldolase/phosphatase: Mboo_1612; fructose-1,6-bisphosphatase I: Mboo_1610.
Step 7: D-Fructose 6-phosphate + D-Glyceraldehyde 3-phosphate <=> D-Erythrose 4-phosphate + D-Xylulose 5-phosphate. Reaction R01067. No gene is listed for this step.
Step 8: D-Erythrose 4-phosphate + Glycerone phosphate <=> Sedoheptulose 1,7-bisphosphate. Sedoheptulose 1,7-bisphosphate <=> Glycerone phosphate + D-Erythrose 4-phosphate (R01829, EC 4.1.2.13). Catalysed by fructose-bisphosphate aldolase, class II: Mboo_1611.
Step 9: From the product of step 7: D-Erythrose 4-phosphate + D-Fructose 6-phosphate <=> Sedoheptulose 7-phosphate + D-Glyceraldehyde 3-phosphate. Reaction R08575. No gene is listed for this step.
Step 10: From the product of step 8: Sedoheptulose 1,7-bisphosphate <=> Sedoheptulose 7-phosphate. Reaction R01845. No gene is listed for this step.
Step 11: Sedoheptulose 7-phosphate + D-Glyceraldehyde 3-phosphate <=> D-Ribose 5-phosphate + D-Xylulose 5-phosphate. Reaction R01641. No gene is listed for this step.
Step 12: D-Ribose 5-phosphate <=> D-Ribulose 5-phosphate (R01056, EC 5.3.1.6). Catalysed by ribose 5-phosphate isomerase A: Mboo_0918.
Step 13: From the product of step 11: D-Xylulose 5-phosphate <=> D-Ribulose 5-phosphate. Reaction R01529. No gene is listed for this step.
Step 14: D-Ribulose 5-phosphate <=> D-Ribulose 1,5-bisphosphate. ATP + D-Ribulose 5-phosphate <=> ADP + D-Ribulose 1,5-bisphosphate (R01523, EC 2.7.1.19). Catalysed by phosphoribulokinase: Mboo_0275.

## Lysine biosynthesis, succinyl-DAP pathway, aspartate => lysine (module M00016, partly present)
Step 1: L-Aspartate <=> 4-Phospho-L-aspartate. Reaction R00480 (Mboo_0087), as in step 1 of module M00527.
Step 2: 4-Phospho-L-aspartate <=> L-Aspartate 4-semialdehyde. Reaction R02291 (Mboo_1399), as in step 2 of module M00527.
Step 3: L-Aspartate 4-semialdehyde <=> (2S,4S)-4-Hydroxy-2,3,4,5-tetrahydrodipicolinate. Reaction R10147 (Mboo_1396), as in step 3 of module M00527.
Step 4: (2S,4S)-4-Hydroxy-2,3,4,5-tetrahydrodipicolinate <=> 2,3,4,5-Tetrahydrodipicolinate. Reaction R04198 (Mboo_1397), as in step 4 of module M00527. Alternatively: Reaction R04199 (Mboo_1397), as in step 4 of module M00527.
Step 5: 2,3,4,5-Tetrahydrodipicolinate <=> N-Succinyl-2-L-amino-6-oxoheptanedioate. Reaction R04365. No gene is listed for this step.
Step 6: N-Succinyl-2-L-amino-6-oxoheptanedioate <=> N-Succinyl-LL-2,6-diaminoheptanedioate. N-Succinyl-LL-2,6-diaminoheptanedioate + 2-Oxoglutarate <=> N-Succinyl-2-L-amino-6-oxoheptanedioate + L-Glutamate (R04475, EC 2.6.1.17). Catalysed by acetylornithine/N-succinyldiaminopimelate aminotransferase: Mboo_2138.
Step 7: N-Succinyl-LL-2,6-diaminoheptanedioate <=> LL-2,6-Diaminoheptanedioate. N-Succinyl-LL-2,6-diaminoheptanedioate + H2O <=> Succinate + LL-2,6-Diaminoheptanedioate (R02734, EC 3.5.1.18). Catalysed by succinyl-diaminopimelate desuccinylase: Mboo_1388.
Step 8: LL-2,6-Diaminoheptanedioate <=> meso-2,6-Diaminoheptanedioate. Reaction R02735 (Mboo_2431), as in step 6 of module M00527.
Step 9: meso-2,6-Diaminoheptanedioate <=> L-Lysine. Reaction R00451 (Mboo_2097), as in step 7 of module M00527.

## Deoxyribonucleotide biosynthesis, ADP/GDP/CDP/UDP => dATP/dGTP/dCTP/dUTP (module M00053, partly present)
Step 1: ADP <=> dADP. dADP + Thioredoxin disulfide + H2O <=> Thioredoxin + ADP (R02017, EC 1.17.4.1). Catalysed by ribonucleoside-diphosphate reductase alpha chain: Mboo_0022.
Step 2: dADP <=> dATP. ATP + dADP <=> ADP + dATP (R01137, EC 2.7.4.6). Catalysed by nucleoside-diphosphate kinase: Mboo_0687.
Step 3: New starting compound: GDP <=> dGDP. dGDP + Thioredoxin disulfide + H2O <=> GDP + Thioredoxin (R02019, EC 1.17.4.1). Catalysed by ribonucleoside-diphosphate reductase alpha chain: Mboo_0022.
Step 4: dGDP <=> dGTP. ATP + dGDP <=> ADP + dGTP (R01857, EC 2.7.4.6). Catalysed by nucleoside-diphosphate kinase: Mboo_0687.
Step 5: New starting compound: CDP <=> dCDP. dCDP + Thioredoxin disulfide + H2O <=> Thioredoxin + CDP (R02024, EC 1.17.4.1). Catalysed by ribonucleoside-diphosphate reductase alpha chain: Mboo_0022.
Step 6: dCDP <=> dCTP. ATP + dCDP <=> ADP + dCTP (R02326, EC 2.7.4.6). Catalysed by nucleoside-diphosphate kinase: Mboo_0687.
Step 7: New starting compound: UDP <=> dUDP. dUDP + Thioredoxin disulfide + H2O <=> Thioredoxin + UDP (R02018, EC 1.17.4.1). Catalysed by ribonucleoside-diphosphate reductase alpha chain: Mboo_0022.
Step 8: dUDP <=> dUTP. ATP + dUDP <=> ADP + dUTP (R02331, EC 2.7.4.6). Catalysed by nucleoside-diphosphate kinase: Mboo_0687.

## Siroheme biosynthesis, glutamyl-tRNA => siroheme (module M00846, partly present)
Step 1: L-Glutamyl-tRNA(Glu) <=> (S)-4-Amino-5-oxopentanoate. L-Glutamyl-tRNA(Glu) + NADPH + H+ <=> (S)-4-Amino-5-oxopentanoate + tRNA(Glu) + NADP+ (R04109, EC 1.2.1.70). Catalysed by glutamyl-tRNA reductase: Mboo_1238.
Step 2: (S)-4-Amino-5-oxopentanoate <=> 5-Aminolevulinate. 5-Aminolevulinate <=> (S)-4-Amino-5-oxopentanoate (R02272, EC 5.4.3.8). Catalysed by glutamate-1-semialdehyde 2,1-aminomutase: Mboo_1235.
Step 3: 5-Aminolevulinate <=> Porphobilinogen. 2 5-Aminolevulinate <=> Porphobilinogen + 2 H2O (R00036, EC 4.2.1.24). Catalysed by porphobilinogen synthase: Mboo_1236.
Step 4: Porphobilinogen <=> Hydroxymethylbilane. 4 Porphobilinogen + H2O <=> Hydroxymethylbilane + 4 Ammonia (R00084, EC 2.5.1.61). Catalysed by hydroxymethylbilane synthase: Mboo_1234.
Step 5: Hydroxymethylbilane <=> Uroporphyrinogen III. Hydroxymethylbilane <=> Uroporphyrinogen III + H2O (R03165, EC 4.2.1.75). Catalysed by uroporphyrinogen-III synthase: Mboo_0514.
Step 6: Uroporphyrinogen III <=> Precorrin 2. Reaction R03194 (Mboo_1233), as in step 1 of module M00924.
Step 7: Precorrin 2 <=> Sirohydrochlorin. Reaction R03947 (Mboo_1239), as in step 2 of module M00924.
Step 8: Sirohydrochlorin <=> Siroheme. Reaction R02864. No gene is listed for this step.

## Coenzyme A biosynthesis, archaea, 2-oxoisovalerate => 4-phosphopantoate => CoA (module M00914, partly present)
Step 1: 3-Methyl-2-oxobutanoic acid <=> 2-Dehydropantoate. Reaction R01226. No gene is listed for this step.
Step 2: 2-Dehydropantoate <=> (R)-Pantoate. (R)-Pantoate + NADP+ <=> 2-Dehydropantoate + NADPH + H+ (R02472, EC 1.1.1.169). Catalysed by 2-dehydropantoate 2-reductase: Mboo_1115.
Step 3: (R)-Pantoate <=> (R)-4-Phosphopantoate. ATP + (R)-Pantoate <=> ADP + (R)-4-Phosphopantoate (R09378, EC 2.7.1.169). Catalysed by pantoate kinase: Mboo_1666.
Step 4: (R)-4-Phosphopantoate <=> D-4'-Phosphopantothenate. ATP + (R)-4-Phosphopantoate + beta-Alanine <=> AMP + Diphosphate + D-4'-Phosphopantothenate (R09379, EC 6.3.2.36). Catalysed by 4-phosphopantoate---beta-alanine ligase: Mboo_1665.
Step 5: D-4'-Phosphopantothenate <=> (R)-4'-Phosphopantothenoyl-L-cysteine. CTP + D-4'-Phosphopantothenate + L-Cysteine <=> CMP + Diphosphate + (R)-4'-Phosphopantothenoyl-L-cysteine (R04231, EC 6.3.2.5). Catalysed by phosphopantothenoylcysteine decarboxylase / phosphopantothenate---cysteine ligase: Mboo_1667.
Step 6: (R)-4'-Phosphopantothenoyl-L-cysteine <=> Pantetheine 4'-phosphate. (R)-4'-Phosphopantothenoyl-L-cysteine <=> Pantetheine 4'-phosphate + CO2 (R03269, EC 4.1.1.36). Catalysed by phosphopantothenoylcysteine decarboxylase / phosphopantothenate---cysteine ligase: Mboo_1667.
Step 7: Pantetheine 4'-phosphate <=> Dephospho-CoA. ATP + Pantetheine 4'-phosphate <=> Diphosphate + Dephospho-CoA (R03035, EC 2.7.7.3). Catalysed by pantetheine-phosphate adenylyltransferase: Mboo_1837.
Step 8: Dephospho-CoA <=> CoA. GTP + Dephospho-CoA <=> GDP + CoA (R12608, EC 2.7.1.237). Catalysed by GTP-dependent dephospho-CoA kinase: Mboo_0243.

## De novo pyrimidine biosynthesis, glutamine (+ PRPP) => UMP (module M00051, partly present)
Step 1: L-Glutamine <=> Carbamoyl phosphate. 2 ATP + L-Glutamine + HCO3- + H2O <=> 2 ADP + Orthophosphate + L-Glutamate + Carbamoyl phosphate (R00575, EC 6.3.5.5). Catalysed by carbamoyl-phosphate synthase large subunit: Mboo_0834; carbamoyl-phosphate synthase small subunit: Mboo_0833.
Step 2: Carbamoyl phosphate <=> N-Carbamoyl-L-aspartate. Carbamoyl phosphate + L-Aspartate <=> Orthophosphate + N-Carbamoyl-L-aspartate (R01397, EC 2.1.3.2). Catalysed by aspartate carbamoyltransferase regulatory subunit: Mboo_1836.
Step 3: N-Carbamoyl-L-aspartate <=> (S)-Dihydroorotate. (S)-Dihydroorotate + H2O <=> N-Carbamoyl-L-aspartate (R01993, EC 3.5.2.3). Catalysed by dihydroorotase: Mboo_0848.
Step 4: (S)-Dihydroorotate <=> Orotate. (S)-Dihydroorotate + NAD+ <=> Orotate + H+ + NADH (R01869, EC 1.3.1.14). Catalysed by dihydroorotate dehydrogenase electron transfer subunit: Mboo_1111; dihydroorotate dehydrogenase (NAD+) catalytic subunit: Mboo_1110.
Step 5: Orotate + 5-Phospho-alpha-D-ribose 1-diphosphate <=> Orotidine 5'-phosphate. Orotidine 5'-phosphate + Diphosphate <=> Orotate + 5-Phospho-alpha-D-ribose 1-diphosphate (R01870, EC 2.4.2.10). Catalysed by orotate phosphoribosyltransferase: Mboo_0841.
Step 6: Orotidine 5'-phosphate <=> UMP. Orotidine 5'-phosphate <=> UMP + CO2 (R00965, EC 4.1.1.23). Catalysed by orotidine-5'-phosphate decarboxylase: Mboo_0183.

## NAD biosynthesis, aspartate => quinolinate => NAD (module M00115, partly present)
Step 1: L-Aspartate <=> Iminoaspartate. L-Aspartate + NAD+ <=> Iminoaspartate + NADH + H+ (R07410, EC 1.4.1.21). Catalysed by aspartate dehydrogenase: Mboo_0500. Alternatively: L-Aspartate + NADP+ <=> Iminoaspartate + NADPH + H+ (R07407, EC 1.4.1.21). Catalysed by aspartate dehydrogenase: Mboo_0500.
Step 2: Iminoaspartate <=> Quinolinate. Quinolinate + 2 H2O + Orthophosphate <=> Iminoaspartate + Glycerone phosphate (R04292, EC 2.5.1.72). Catalysed by quinolinate synthase: Mboo_2119.
Step 3: Quinolinate <=> Nicotinate D-ribonucleotide. Nicotinate D-ribonucleotide + Diphosphate + CO2 <=> Quinolinate + 5-Phospho-alpha-D-ribose 1-diphosphate (R03348, EC 2.4.2.19). Catalysed by nicotinate-nucleotide pyrophosphorylase (carboxylating): Mboo_0499.
Step 4: Nicotinate D-ribonucleotide <=> Deamino-NAD+. ATP + Nicotinate D-ribonucleotide <=> Diphosphate + Deamino-NAD+ (R03005, EC 2.7.7.1). Catalysed by nicotinamide-nucleotide adenylyltransferase: Mboo_1731.
Step 5: Deamino-NAD+ <=> NAD+. ATP + Deamino-NAD+ + Ammonia <=> AMP + Diphosphate + NAD+ (R00189, EC 6.3.1.5). Catalysed by NAD+ synthase: Mboo_2324.

## Methionine biosynthesis, aspartate => homoserine => methionine (module M00017, partly present)
Step 1: L-Aspartate <=> 4-Phospho-L-aspartate. Reaction R00480 (Mboo_0087), as in step 1 of module M00527.
Step 2: 4-Phospho-L-aspartate <=> L-Aspartate 4-semialdehyde. Reaction R02291 (Mboo_1399), as in step 2 of module M00527.
Step 3: L-Aspartate 4-semialdehyde <=> L-Homoserine. L-Homoserine + NAD+ <=> L-Aspartate 4-semialdehyde + NADH + H+ (R01773, EC 1.1.1.3). Catalysed by homoserine dehydrogenase: Mboo_1354. Alternatively: L-Homoserine + NADP+ <=> L-Aspartate 4-semialdehyde + NADPH + H+ (R01775, EC 1.1.1.3). Catalysed by homoserine dehydrogenase: Mboo_1354.
Step 4: L-Homoserine <=> O-Succinyl-L-homoserine. Succinyl-CoA + L-Homoserine <=> CoA + O-Succinyl-L-homoserine (R01777, EC 2.3.1.46). Catalysed by homoserine O-acetyltransferase/O-succinyltransferase: Mboo_2043.
Step 5: O-Succinyl-L-homoserine <=> L-Cystathionine. Reaction R03260. No gene is listed for this step.
Step 6: From the product of step 3: L-Homoserine <=> O-Phospho-L-homoserine. Reaction R01771. No gene is listed for this step.
Step 7: O-Phospho-L-homoserine <=> L-Cystathionine. Reaction R13363. No gene is listed for this step.
Step 8: L-Cystathionine <=> L-Homocysteine. Reaction R01286. No gene is listed for this step.
Step 9: L-Homocysteine <=> L-Methionine. 5-Methyltetrahydropteroyltri-L-glutamate + L-Homocysteine <=> Tetrahydropteroyltri-L-glutamate + L-Methionine (R04405, EC 2.1.1.14). Catalysed by 5-methyltetrahydropteroyltriglutamate--homocysteine methyltransferase: Mboo_0104.

## Cobalamin biosynthesis, aerobic, uroporphyrinogen III => precorrin 2 => cobyrinate a,c-diamide (module M00925, partly present)
Step 1: Uroporphyrinogen III <=> Precorrin 2. Reaction R03194 (Mboo_1233), as in step 1 of module M00924.
Step 2: Precorrin 2 <=> Precorrin 3A. S-Adenosyl-L-methionine + Precorrin 2 <=> S-Adenosyl-L-homocysteine + Precorrin 3A + H+ (R03948, EC 2.1.1.130). Catalysed by precorrin-2/cobalt-factor-2 C20-methyltransferase: Mboo_1229.
Step 3: Precorrin 3A <=> Precorrin 3B. Reaction R05217. No gene is listed for this step.
Step 4: Precorrin 3B <=> Precorrin 4. S-Adenosyl-L-methionine + Precorrin 3B <=> S-Adenosyl-L-homocysteine + Precorrin 4 (R05180, EC 2.1.1.131). Catalysed by precorrin-3B C17-methyltransferase / cobalt-factor III methyltransferase: Mboo_1226.
Step 5: Precorrin 4 <=> Precorrin 5. S-Adenosyl-L-methionine + Precorrin 4 <=> S-Adenosyl-L-homocysteine + Precorrin 5 (R05181, EC 2.1.1.133). Catalysed by precorrin-4/cobalt-precorrin-4 C11-methyltransferase: Mboo_1228.
Step 6: Precorrin 5 <=> Precorrin 6X. Reaction R05219. No gene is listed for this step.
